De Novo Triacylglycerol Biosynthesis TG(20:2(11Z,14Z)/22:2(13Z,16Z)/20:5(5Z,8Z,11Z,14Z,17Z)) (SMP0160369)

Organism: Bos taurus
Category: Metabolite Pathway / Metabolic
Propagated by homology from SMP0034778

Summary:
A triglyceride (TG, triacylglycerol, TAG, or triacylglyceride) is an ester derived from glycerol and three fatty acids. Triglycerides are the main constituents of body fat in humans and other animals, as well as vegetable fat. They are also present in the blood to enable the bidirectional transference of adipose fat and blood glucose from the liver, and are a major component of human skin oils. (Wikipedia) De novo biosynthesis of triglycerides is also known as the phosphatidic acid pathway, and it is mainly associated with the liver and adipose tissue. All membrane-localized enzymes are coloured dark green in the image. First, dihydroxyacetone phosphate (or glycerone phosphate) from glycolysis is used by the cytosolic enzyme glycerol-3-phosphate dehydrogenase [NAD(+)] to synthesize sn-glycerol 3-phosphate. Second, the mitochondrial outer membrane enzyme glycerol-3-phosphate acyltransferase esterifies an acyl-group to the sn-1 position of sn-glycerol 3-phosphate to form 1-acyl-sn-glycerol 3-phosphate (lysophosphatidic acid or LPA). The next three steps are localized to the endoplasmic reticulum membrane. The enzyme 1-acyl-sn-glycerol-3-phosphate acyltransferase converts LPA into phosphatidic acid (1,2-diacyl-sn-glycerol 3-phosphate) by esterifying an acyl-group to the sn-2 position of the glycerol backbone. Next, magnesium-dependent phosphatidate phosphatase catalyzes the conversion of phosphatidic acid into diacylglycerol. Last, the enzyme diacylglycerol O-acyltransferase synthesizes triacylglycerol from diacylglycerol and a fatty acyl-CoA.

Reactions among these elements:
1. Dihydroxyacetone phosphate + NADH => Glycerol 3-phosphate + NAD; catalysed by Glycerol-3-phosphate dehydrogenase [NAD(+)], cytoplasmic (GPD1)
2. Eicosadienoyl-CoA + Glycerol 3-phosphate => Coenzyme A + LysoPA(20:2(11Z,14Z)/0:0); catalysed by Glycerol-3-phosphate acyltransferase (GNPAT)
3. LysoPA(20:2(11Z,14Z)/0:0) + Docosadienoyl-CoA => Coenzyme A + PA(20:2(11Z,14Z)/22:2(13Z,16Z)); catalysed by 1-Acyl-sn-glycerol-3-phosphate acyltransferase (AGPAT1)
4. PA(20:2(11Z,14Z)/22:2(13Z,16Z)) + Water => DG(20:2(11Z,14Z)/22:2(13Z,16Z)/0:0) + Phosphate; catalysed by Phosphatidate phosphatase
5. DG(20:2(11Z,14Z)/22:2(13Z,16Z)/0:0) + Eicosapentaenoyl-CoA => TG(20:2(11Z,14Z)/22:2(13Z,16Z)/20:5(5Z,8Z,11Z,14Z,17Z)) + Coenzyme A; catalysed by Diacylglycerol O-acyltransferase

Proteins:
Glycerol-3-phosphate dehydrogenase [NAD(+)], cytoplasmic (GPD1, Q5EA88)

Metabolites:
Coenzyme A; DG(20:2(11Z,14Z)/22:2(13Z,16Z)/0:0); Dihydroxyacetone phosphate; Docosadienoyl-CoA; Eicosadienoyl-CoA; Eicosapentaenoyl-CoA; Glycerol 3-phosphate; Hydrogen Ion; LysoPA(20:2(11Z,14Z)/0:0); NAD; NADH; PA(20:2(11Z,14Z)/22:2(13Z,16Z)); Phosphate; TG(20:2(11Z,14Z)/22:2(13Z,16Z)/20:5(5Z,8Z,11Z,14Z,17Z)); Water

References:
PMID 16305752, PMID 16276094, PMID 11860120, PMID 19393038, PMID 11827942, PMID 12077321